Path2Models BMID000000140749: Limonene and pinene degradation
Organism: Lachancea thermotolerans (strain ATCC 56472 / CBS 6340 / NRRL Y-8284)
1 reaction and 3 genes.
The model assigns no subsystems; reactions are grouped by the KEGG pathway of their KEGG reaction, so a group may be only a fragment of its pathway. Arrows are two-way because the pipeline did not curate directions.

1. Aldehyde:NAD+ oxidoreductase (MNXR4546_i), EC 1.2.1.3
   H2O + perillyl aldehyde + NAD(+) <=> 2 H(+) + NADH(2-) + perillate  (intracellular)
   Genes: ALD5 [KLTH0A04796g] or ALD4 [KLTH0D00682g] or ALD6 [KLTH0E12210g]
   KEGG R06366

Genes: ALD5, ALD4, ALD6